2014_11_19_rxns_removed (marichards/methanococcus): Nicotinate and nicotinamide metabolism
Organism: an organism or community that the file does not name
6 reactions and 5 genes.
The model file names no subsystems; reactions are grouped by the subsystem or pathway that their identifiers have in BiGG, VMH, KEGG or MetaCyc, so a group may be only a fragment of its pathway.

1. quinolinate synthase, EC 2.5.1.72
   Iminoaspartate + Glycerone-phosphate → H + 2 H2O + Phosphate + Quinolinate  (cytosol)
   Genes: mmp1242

2. Nicotinate-nucleotide:pyrophosphate phosphoribosyltransferase, EC 2.4.2.19
   2 H + Quinolinate + PRPP → CO2 + PPi + Nicotinate_ribonucleotide  (cytosol)
   Genes: mmp0877

3. Deamino-NAD+:ammonia ligase (AMP-forming), EC 6.3.1.5
   ATP + NH3 + Deamido-NAD → NAD + PPi + AMP  (cytosol)
   Genes: mmp1349

4. ATP:nicotinamide-nucleotide adenylyltransferase, EC 2.7.7.1, 2.7.7.18
   ATP + Nicotinamide_ribonucleotide ⇌ NAD + PPi  (cytosol)
   Genes: mmp1578

5. ATP:NAD+ 2'-phosphotransferase, EC 2.7.1.23
   NAD + ATP ⇌ NADP + ADP  (cytosol)
   Genes: mmp1489

6. Nicotinate D-ribonucleotide:pyrophosphate phosphoribosyltransferase, EC 2.4.2.11
   H + Niacin + PRPP → PPi + Nicotinate_ribonucleotide  (cytosol)